D-Amino acid metabolism - Treponema paraluiscuniculi L2
KEGG pathway tpaa00470
Organism: Treponema paraluiscuniculi L2 (Prokaryotes > Bacteria > Spirochaetota > Treponema)
Derived from the reference map by orthology, which does not show that the pathway is active here.
Only part of this genome's gene assignments is listed here.
Class: Metabolism > Metabolism of other amino acids

[Reactions]
* L-Alanine <=> D-Alanine (R00401, EC 5.1.1.1). Catalysed by alanine racemase: alr (TPLL2_0681).
* D-Alanine => D-Alanyl-D-alanine. ATP + 2 D-Alanine <=> ADP + Orthophosphate + D-Alanyl-D-alanine (R01150, EC 6.3.2.4). Catalysed by D-alanine-D-alanine ligase: ddl (TPLL2_0670).
* D-Glutamate => UDP-N-acetylmuramoyl-L-alanyl-D-glutamate. ATP + UDP-N-acetylmuramoyl-L-alanine + D-Glutamate <=> ADP + Orthophosphate + UDP-N-acetylmuramoyl-L-alanyl-D-glutamate (R02783, EC 6.3.2.9). Catalysed by UDP-N-acetylmuramoylalanine--D-glutamate ligase: murD (TPLL2_0903).
* L-Glutamate <=> D-Glutamate (R00260, EC 5.1.1.3). Catalysed by glutamate racemase: murI (TPLL2_0406).
